Phosphatidylcholine Biosynthesis PC(24:1(15Z)/18:3(9Z,12Z,15Z)) (SMP0015037, PW015908)

Organism: Homo sapiens
Category: Metabolite Pathway / Metabolic

Reactions and transport
1. PS(24:1(15Z)/18:3(9Z,12Z,15Z)) => Carbon dioxide + PE(24:1(15Z)/18:3(9Z,12Z,15Z)); catalysed by Phosphatidylserine decarboxylase proenzyme (PISD)
2. PE(24:1(15Z)/18:3(9Z,12Z,15Z)) + S-Adenosylmethionine => S-Adenosylhomocysteine + PE-NMe(24:1(15Z)/18:3(9Z,12Z,15Z)); catalysed by Phosphatidylethanolamine N-methyltransferase (PEMT)
3. PE-NMe(24:1(15Z)/18:3(9Z,12Z,15Z)) + S-Adenosylmethionine => S-Adenosylhomocysteine + PE-NMe2(24:1(15Z)/18:3(9Z,12Z,15Z)); catalysed by Phosphatidylethanolamine N-methyltransferase (PEMT); EC 2.1.1.71
4. PE-NMe2(24:1(15Z)/18:3(9Z,12Z,15Z)) + S-Adenosylmethionine => S-Adenosylhomocysteine + PC(24:1(15Z)/18:3(9Z,12Z,15Z)); catalysed by Phosphatidylethanolamine N-methyltransferase (PEMT); EC 2.1.1.71
5. Ethanolamine + Adenosine triphosphate => Adenosine diphosphate + Hydrogen Ion + O-Phosphoethanolamine; catalysed by Choline kinase alpha (CHKA); EC 2.7.1.82
6. Cytidine triphosphate + O-Phosphoethanolamine => CDP-Ethanolamine + Pyrophosphate; catalysed by Ethanolamine-phosphate cytidylyltransferase (PCYT2); EC 2.7.7.14
7. CDP-Ethanolamine + DG(24:1(15Z)/18:3(9Z,12Z,15Z)/0:0) => Cytidine monophosphate + PE(24:1(15Z)/18:3(9Z,12Z,15Z)); catalysed by Choline/ethanolaminephosphotransferase 1 (CEPT1)
8. Choline + Adenosine triphosphate => Adenosine diphosphate + Phosphorylcholine; catalysed by Choline kinase alpha (CHKA)
9. Cytidine triphosphate + Phosphorylcholine => CDP-Choline + Pyrophosphate; catalysed by Choline-phosphate cytidylyltransferase A (PCYT1A); EC 2.7.7.15
10. DG(24:1(15Z)/18:3(9Z,12Z,15Z)/0:0) + CDP-Choline => Cytidine monophosphate + Hydrogen Ion + PC(24:1(15Z)/18:3(9Z,12Z,15Z)); catalysed by Choline/ethanolaminephosphotransferase 1 (CEPT1)

Proteins
Phosphatidylethanolamine N-methyltransferase (PEMT, Q9UBM1); Phosphatidylserine decarboxylase proenzyme (PISD, Q9UG56); Ethanolamine-phosphate cytidylyltransferase (PCYT2, Q99447); Choline/ethanolaminephosphotransferase 1 (CEPT1, Q9Y6K0); Choline kinase alpha (CHKA, P35790); Choline-phosphate cytidylyltransferase A (PCYT1A, P49585)

Metabolites
Adenosine diphosphate; Adenosine triphosphate; CDP-Choline; CDP-Ethanolamine; Carbon dioxide; Choline; Cytidine monophosphate; Cytidine triphosphate; DG(24:1(15Z)/18:3(9Z,12Z,15Z)/0:0); Ethanolamine; Hydrogen Ion; O-Phosphoethanolamine; PC(24:1(15Z)/18:3(9Z,12Z,15Z)); PE(24:1(15Z)/18:3(9Z,12Z,15Z)); PE-NMe(24:1(15Z)/18:3(9Z,12Z,15Z)); PE-NMe2(24:1(15Z)/18:3(9Z,12Z,15Z)); PS(24:1(15Z)/18:3(9Z,12Z,15Z)); Phosphorylcholine; Pyrophosphate; S-Adenosylhomocysteine; S-Adenosylmethionine

Summary
Phosphatidylcholines (PC) are a class of phospholipids that incorporate a phosphocholine headgroup into a diacylglycerol backbone. They are the most abundant phospholipid in eukaryotic cell membranes and has both structural and signalling roles. In eukaryotes, there exist two phosphatidylcholine biosynthesis pathways: the Kennedy pathway and the methylation pathway. The Kennedy pathway begins with the direct phosphorylation of free choline into phosphocholine followed by conversion into CDP-choline and subsequently phosphatidylcholine. It is the major synthesis route in animals. The methylation pathway involves the 3 successive methylations of phosphatidylethanolamine to form phosphatidylcholine. The first reaction of the Kennedy pathway involves the cytosol-localized enzyme choline/ethanolamine kinase catalyzing the conversion of choline into phosphocholine. Second, choline-phosphate cytidylyltransferase, localized to the endoplasmic reticulum membrane, catalyzes the conversion of phosphocholine to CDP-choline. Last, choline/ethanolaminephosphotransferase catalyzes phosphatidylcholine biosynthesis from CDP-choline. It requires either magnesium or manganese ions as cofactors. A parallel Kennedy pathway forms phosphatidylethanolamine from ethanolamine - the only difference being a different enzyme, ethanolamine-phosphate cytidylyltransferase, catalyzing the second step. Phosphatidylethanolamine is also synthesized from phosphatidylserine in the mitochondrial membrane by phosphatidylserine decarboxylase. Phosphatidylethanolamine funnels into the methylation pathway in which phosphatidylethanolamine N-methyltransferase (PEMT) then catalyzes three sequential N-methylation steps to convert phosphatidylethanolamine to phosphatidylcholine. PEMT uses S-adenosyl-L-methionine as a methyl donor.

References
PMID 19915674, PMID 22791820, PMID 10893425, PMID 24387990, PMID 24387991, PMID 7918629, PMID 9083101, PMID 14702039